Pathway: Biosynthesis of secondary metabolites - Parasphaerochaeta coccoides (part 1 of 2)
KEGG pathway scc01110
Organism: Parasphaerochaeta coccoides (Prokaryotes > Bacteria > Spirochaetota > Parasphaerochaeta)
Genes are placed on KEGG's reference pathway by orthology. The organism may not use every step.
Class: Pathway map

## Valine/isoleucine biosynthesis, pyruvate => valine / 2-oxobutanoate => isoleucine (module M00019, complete in this genome)
(1) Pyruvate <=> (S)-2-Acetolactate. (S)-2-Acetolactate + CO2 <=> 2 Pyruvate (R00226, EC 2.2.1.6). Catalysed by acetolactate synthase I/II/III large subunit: Spico_0328; acetolactate synthase I/III small subunit: Spico_0320.
(2) (S)-2-Acetolactate <=> 3-Hydroxy-3-methyl-2-oxobutanoic acid (R05071, EC 1.1.1.86). Catalysed by ketol-acid reductoisomerase: Spico_0321.
(3) 3-Hydroxy-3-methyl-2-oxobutanoic acid <=> (R)-2,3-Dihydroxy-3-methylbutanoate. (R)-2,3-Dihydroxy-3-methylbutanoate + NADP+ <=> 3-Hydroxy-3-methyl-2-oxobutanoic acid + NADPH + H+ (R04440, EC 1.1.1.86). Catalysed by ketol-acid reductoisomerase: Spico_0321.
  Alternative to steps 2-3: (S)-2-Acetolactate => (R)-2,3-Dihydroxy-3-methylbutanoate. (R)-2,3-Dihydroxy-3-methylbutanoate + NADP+ <=> (S)-2-Acetolactate + NADPH + H+ (R04439, EC 1.1.1.86). Catalysed by ketol-acid reductoisomerase: Spico_0321.
(4) (R)-2,3-Dihydroxy-3-methylbutanoate <=> 3-Methyl-2-oxobutanoic acid. (R)-2,3-Dihydroxy-3-methylbutanoate <=> 3-Methyl-2-oxobutanoic acid + H2O (R04441, EC 4.2.1.9). Catalysed by dihydroxy-acid dehydratase: Spico_0327.
(5) 3-Methyl-2-oxobutanoic acid <=> L-Valine. L-Valine + 2-Oxoglutarate <=> 3-Methyl-2-oxobutanoic acid + L-Glutamate (R01214, EC 2.6.1.42). Catalysed by branched-chain amino acid aminotransferase: Spico_1331, Spico_1617.
(6) New starting compound: 2-Oxobutanoate <=> (S)-2-Aceto-2-hydroxybutanoate. Pyruvate + 2-Oxobutanoate <=> (S)-2-Aceto-2-hydroxybutanoate + CO2 (R08648, EC 2.2.1.6). Catalysed by acetolactate synthase I/II/III large subunit: Spico_0328; acetolactate synthase I/III small subunit: Spico_0320.
(7) (S)-2-Aceto-2-hydroxybutanoate <=> (R)-3-Hydroxy-3-methyl-2-oxopentanoate (R05069, EC 1.1.1.86). Catalysed by ketol-acid reductoisomerase: Spico_0321.
(8) (R)-3-Hydroxy-3-methyl-2-oxopentanoate <=> (R)-2,3-Dihydroxy-3-methylpentanoate. (R)-2,3-Dihydroxy-3-methylpentanoate + NADP+ <=> (R)-3-Hydroxy-3-methyl-2-oxopentanoate + NADPH + H+ (R05068, EC 1.1.1.86). Catalysed by ketol-acid reductoisomerase: Spico_0321.
(9) (R)-2,3-Dihydroxy-3-methylpentanoate <=> (S)-3-Methyl-2-oxopentanoic acid. (R)-2,3-Dihydroxy-3-methylpentanoate <=> (S)-3-Methyl-2-oxopentanoic acid + H2O (R05070, EC 4.2.1.9). Catalysed by dihydroxy-acid dehydratase: Spico_0327.
(10) (S)-3-Methyl-2-oxopentanoic acid <=> L-Isoleucine. L-Isoleucine + 2-Oxoglutarate <=> (S)-3-Methyl-2-oxopentanoic acid + L-Glutamate (R02199, EC 2.6.1.42). Catalysed by branched-chain amino acid aminotransferase: Spico_1331, Spico_1617.

## Histidine biosynthesis, PRPP => histidine (module M00026, complete in this genome)
(1) 5-Phospho-alpha-D-ribose 1-diphosphate <=> 1-(5-Phospho-D-ribosyl)-ATP. 1-(5-Phospho-D-ribosyl)-ATP + Diphosphate <=> ATP + 5-Phospho-alpha-D-ribose 1-diphosphate (R01071, EC 2.4.2.17). Catalysed by ATP phosphoribosyltransferase: Spico_1427.
(2) 1-(5-Phospho-D-ribosyl)-ATP <=> Phosphoribosyl-AMP. 1-(5-Phospho-D-ribosyl)-ATP + H2O <=> Phosphoribosyl-AMP + Diphosphate (R04035, EC 3.6.1.31). Catalysed by phosphoribosyl-AMP cyclohydrolase / phosphoribosyl-ATP pyrophosphohydrolase: Spico_1420.
(3) Phosphoribosyl-AMP <=> 5-(5-Phospho-D-ribosylaminoformimino)-1-(5-phosphoribosyl)-imidazole-4-carboxamide. Phosphoribosyl-AMP + H2O <=> 5-(5-Phospho-D-ribosylaminoformimino)-1-(5-phosphoribosyl)-imidazole-4-carboxamide (R04037, EC 3.5.4.19). Catalysed by phosphoribosyl-AMP cyclohydrolase / phosphoribosyl-ATP pyrophosphohydrolase: Spico_1420.
(4) 5-(5-Phospho-D-ribosylaminoformimino)-1-(5-phosphoribosyl)-imidazole-4-carboxamide <=> N-(5'-Phospho-D-1'-ribulosylformimino)-5-amino-1-(5''-phospho-D-ribosyl)-4-imidazolecarboxamide (R04640, EC 5.3.1.16). Catalysed by phosphoribosylformimino-5-aminoimidazole carboxamide ribotide isomerase: Spico_1422.
(5) N-(5'-Phospho-D-1'-ribulosylformimino)-5-amino-1-(5''-phospho-D-ribosyl)-4-imidazolecarboxamide <=> D-erythro-1-(Imidazol-4-yl)glycerol 3-phosphate. N-(5'-Phospho-D-1'-ribulosylformimino)-5-amino-1-(5''-phospho-D-ribosyl)-4-imidazolecarboxamide + L-Glutamine <=> D-erythro-1-(Imidazol-4-yl)glycerol 3-phosphate + 1-(5'-Phosphoribosyl)-5-amino-4-imidazolecarboxamide + L-Glutamate (R04558, EC 4.3.2.10). Catalysed by imidazole glycerol-phosphate synthase subunit HisF: Spico_1421; imidazole glycerol-phosphate synthase subunit HisH: Spico_1423.
(6) D-erythro-1-(Imidazol-4-yl)glycerol 3-phosphate <=> 3-(Imidazol-4-yl)-2-oxopropyl phosphate. D-erythro-1-(Imidazol-4-yl)glycerol 3-phosphate <=> 3-(Imidazol-4-yl)-2-oxopropyl phosphate + H2O (R03457, EC 4.2.1.19). Catalysed by imidazoleglycerol-phosphate dehydratase / histidinol-phosphatase: Spico_1424.
(7) 3-(Imidazol-4-yl)-2-oxopropyl phosphate <=> L-Histidinol phosphate. L-Histidinol phosphate + 2-Oxoglutarate <=> 3-(Imidazol-4-yl)-2-oxopropyl phosphate + L-Glutamate (R03243, EC 2.6.1.9). Catalysed by histidinol-phosphate aminotransferase: Spico_1425.
(8) L-Histidinol phosphate <=> L-Histidinol. L-Histidinol phosphate + H2O <=> L-Histidinol + Orthophosphate (R03013, EC 3.1.3.15). Catalysed by imidazoleglycerol-phosphate dehydratase / histidinol-phosphatase: Spico_1424; histidinol-phosphatase (PHP family): Spico_1635.
(9) L-Histidinol <=> L-Histidinal. L-Histidinol + NAD+ <=> L-Histidinal + NADH + H+ (R03012, EC 1.1.1.23). Catalysed by histidinol dehydrogenase: Spico_1426.
(10) L-Histidinal <=> L-Histidine. L-Histidinal + H2O + NAD+ <=> L-Histidine + NADH + H+ (R01163, EC 1.1.1.23). Catalysed by histidinol dehydrogenase: Spico_1426.

## Shikimate pathway, phosphoenolpyruvate + erythrose-4P => chorismate (module M00022, complete in this genome)
(1) Phosphoenolpyruvate + D-Erythrose 4-phosphate <=> 2-Dehydro-3-deoxy-D-arabino-heptonate 7-phosphate. Phosphoenolpyruvate + D-Erythrose 4-phosphate + H2O <=> 2-Dehydro-3-deoxy-D-arabino-heptonate 7-phosphate + Orthophosphate (R01826, EC 2.5.1.54). Catalysed by 3-deoxy-7-phosphoheptulonate synthase: Spico_0877; 3-deoxy-7-phosphoheptulonate synthase: Spico_1823.
(2) 2-Dehydro-3-deoxy-D-arabino-heptonate 7-phosphate <=> 3-Dehydroquinate. 2-Dehydro-3-deoxy-D-arabino-heptonate 7-phosphate <=> 3-Dehydroquinate + Orthophosphate (R03083, EC 4.2.3.4). Catalysed by 3-dehydroquinate synthase: Spico_0526.
(3) 3-Dehydroquinate <=> 3-Dehydroshikimate. 3-Dehydroquinate <=> 3-Dehydroshikimate + H2O (R03084, EC 4.2.1.10). Catalysed by 3-dehydroquinate dehydratase / shikimate dehydrogenase: Spico_0687.
(4) 3-Dehydroshikimate <=> Shikimate. Shikimate + NADP+ <=> 3-Dehydroshikimate + NADPH + H+ (R02413, EC 1.1.1.25). Catalysed by 3-dehydroquinate dehydratase / shikimate dehydrogenase: Spico_0687.
(5) Shikimate <=> Shikimate 3-phosphate. ATP + Shikimate <=> ADP + Shikimate 3-phosphate (R02412, EC 2.7.1.71). Catalysed by shikimate kinase: Spico_0683.
(6) Shikimate 3-phosphate <=> 5-O-(1-Carboxyvinyl)-3-phosphoshikimate. Phosphoenolpyruvate + Shikimate 3-phosphate <=> Orthophosphate + 5-O-(1-Carboxyvinyl)-3-phosphoshikimate (R03460, EC 2.5.1.19). Catalysed by 3-phosphoshikimate 1-carboxyvinyltransferase: Spico_1431.
(7) 5-O-(1-Carboxyvinyl)-3-phosphoshikimate <=> Chorismate. 5-O-(1-Carboxyvinyl)-3-phosphoshikimate <=> Chorismate + Orthophosphate (R01714, EC 4.2.3.5). Catalysed by chorismate synthase: Spico_0684.

## Threonine biosynthesis, aspartate => homoserine => threonine (module M00018, complete in this genome)
(1) L-Aspartate <=> 4-Phospho-L-aspartate. ATP + L-Aspartate <=> ADP + 4-Phospho-L-aspartate (R00480, EC 2.7.2.4). Catalysed by aspartate kinase: Spico_0268; bifunctional aspartokinase / homoserine dehydrogenase 1: Spico_0429.
(2) 4-Phospho-L-aspartate <=> L-Aspartate 4-semialdehyde. L-Aspartate 4-semialdehyde + Orthophosphate + NADP+ <=> 4-Phospho-L-aspartate + NADPH + H+ (R02291, EC 1.2.1.11). Catalysed by aspartate-semialdehyde dehydrogenase: Spico_1319.
(3) L-Aspartate 4-semialdehyde <=> L-Homoserine. L-Homoserine + NAD+ <=> L-Aspartate 4-semialdehyde + NADH + H+ (R01773, EC 1.1.1.3). Catalysed by bifunctional aspartokinase / homoserine dehydrogenase 1: Spico_0429. Alternatively: L-Homoserine + NADP+ <=> L-Aspartate 4-semialdehyde + NADPH + H+ (R01775, EC 1.1.1.3). Catalysed by bifunctional aspartokinase / homoserine dehydrogenase 1: Spico_0429.
(4) L-Homoserine <=> O-Phospho-L-homoserine. ATP + L-Homoserine <=> ADP + O-Phospho-L-homoserine (R01771, EC 2.7.1.39). Catalysed by phosphoserine / homoserine phosphotransferase: Spico_0290.
(5) O-Phospho-L-homoserine <=> L-Threonine. O-Phospho-L-homoserine + H2O <=> L-Threonine + Orthophosphate (R01466, EC 4.2.3.1). Catalysed by threonine synthase: Spico_0430.

## Leucine biosynthesis, 2-oxoisovalerate => 2-oxoisocaproate (module M00432, complete in this genome)
(1) 3-Methyl-2-oxobutanoic acid + Acetyl-CoA <=> alpha-Isopropylmalate. alpha-Isopropylmalate + CoA <=> Acetyl-CoA + 3-Methyl-2-oxobutanoic acid + H2O (R01213, EC 2.3.3.13). Catalysed by 2-isopropylmalate synthase: Spico_0322, Spico_0323.
(2) alpha-Isopropylmalate <=> (2R,3S)-3-Isopropylmalate. alpha-Isopropylmalate <=> 2-Isopropylmaleate + H2O (R03968, EC 4.2.1.33). Catalysed by 3-isopropylmalate/(R)-2-methylmalate dehydratase large subunit: Spico_0324; 3-isopropylmalate/(R)-2-methylmalate dehydratase small subunit: Spico_0325. Then: (2R,3S)-3-Isopropylmalate <=> 2-Isopropylmaleate + H2O (R04001, EC 4.2.1.33). Catalysed by 3-isopropylmalate/(R)-2-methylmalate dehydratase large subunit: Spico_0324; 3-isopropylmalate/(R)-2-methylmalate dehydratase small subunit: Spico_0325.
(3) (2R,3S)-3-Isopropylmalate => 4-Methyl-2-oxopentanoate. (2R,3S)-3-Isopropylmalate + NAD+ <=> (2S)-2-Isopropyl-3-oxosuccinate + NADH + H+ (R04426, EC 1.1.1.85). Catalysed by 3-isopropylmalate dehydrogenase: Spico_0326. Then: 4-Methyl-2-oxopentanoate + CO2 <=> (2S)-2-Isopropyl-3-oxosuccinate (R01652). Non-enzymatic.

## Cysteine biosynthesis, serine => cysteine (module M00021, complete in this genome)
(1) L-Serine <=> O-Acetyl-L-serine. L-Serine + Acetyl-CoA <=> O-Acetyl-L-serine + CoA (R00586, EC 2.3.1.30). Catalysed by serine O-acetyltransferase: Spico_1008.
(2) O-Acetyl-L-serine + Hydrogen sulfide <=> L-Cysteine. O-Acetyl-L-serine + Hydrogen sulfide <=> L-Cysteine + Acetate (R00897, EC 2.5.1.47). Catalysed by cysteine synthase: Spico_1758.

## Lysine biosynthesis, DAP aminotransferase pathway, aspartate => lysine (module M00527, partly present)
(1) L-Aspartate <=> 4-Phospho-L-aspartate. Reaction R00480 (Spico_0268, Spico_0429), as in step 1 of module M00018.
(2) 4-Phospho-L-aspartate <=> L-Aspartate 4-semialdehyde. Reaction R02291 (Spico_1319), as in step 2 of module M00018.
(3) L-Aspartate 4-semialdehyde <=> (2S,4S)-4-Hydroxy-2,3,4,5-tetrahydrodipicolinate. L-Aspartate 4-semialdehyde + Pyruvate <=> (2S,4S)-4-Hydroxy-2,3,4,5-tetrahydrodipicolinate + H2O (R10147, EC 4.3.3.7). Catalysed by 4-hydroxy-tetrahydrodipicolinate synthase: Spico_0779.
(4) (2S,4S)-4-Hydroxy-2,3,4,5-tetrahydrodipicolinate <=> 2,3,4,5-Tetrahydrodipicolinate. 2,3,4,5-Tetrahydrodipicolinate + NAD+ + H2O <=> (2S,4S)-4-Hydroxy-2,3,4,5-tetrahydrodipicolinate + NADH + H+ (R04198, EC 1.17.1.8). Catalysed by 4-hydroxy-tetrahydrodipicolinate reductase: Spico_0780. Alternatively: 2,3,4,5-Tetrahydrodipicolinate + NADP+ + H2O <=> (2S,4S)-4-Hydroxy-2,3,4,5-tetrahydrodipicolinate + NADPH + H+ (R04199, EC 1.17.1.8). Catalysed by 4-hydroxy-tetrahydrodipicolinate reductase: Spico_0780.
(5) 2,3,4,5-Tetrahydrodipicolinate <=> LL-2,6-Diaminoheptanedioate. LL-2,6-Diaminoheptanedioate + 2-Oxoglutarate <=> 2,3,4,5-Tetrahydrodipicolinate + L-Glutamate + H2O (R07613, EC 2.6.1.83). Catalysed by LL-diaminopimelate aminotransferase: Spico_0778.
(6) LL-2,6-Diaminoheptanedioate <=> meso-2,6-Diaminoheptanedioate. Reaction R02735. No gene is listed for this step.
(7) meso-2,6-Diaminoheptanedioate <=> L-Lysine. meso-2,6-Diaminoheptanedioate <=> L-Lysine + CO2 (R00451, EC 4.1.1.20). Catalysed by diaminopimelate decarboxylase: Spico_0777.

## C5 isoprenoid biosynthesis, non-mevalonate pathway (module M00096, partly present)
(1) D-Glyceraldehyde 3-phosphate + Pyruvate <=> 1-Deoxy-D-xylulose 5-phosphate. Reaction R05636. No gene is listed for this step.
(2) 1-Deoxy-D-xylulose 5-phosphate <=> 2-C-Methyl-D-erythritol 4-phosphate. 2-C-Methyl-D-erythritol 4-phosphate + NADP+ <=> 1-Deoxy-D-xylulose 5-phosphate + NADPH + H+ (R05688, EC 1.1.1.267). Catalysed by 1-deoxy-D-xylulose-5-phosphate reductoisomerase: Spico_0695.
(3) 2-C-Methyl-D-erythritol 4-phosphate <=> 4-(Cytidine 5'-diphospho)-2-C-methyl-D-erythritol. 2-C-Methyl-D-erythritol 4-phosphate + CTP <=> 4-(Cytidine 5'-diphospho)-2-C-methyl-D-erythritol + Diphosphate (R05633, EC 2.7.7.60). Catalysed by 2-C-methyl-D-erythritol 4-phosphate cytidylyltransferase: Spico_1599.
(4) 4-(Cytidine 5'-diphospho)-2-C-methyl-D-erythritol <=> 2-Phospho-4-(cytidine 5'-diphospho)-2-C-methyl-D-erythritol. 4-(Cytidine 5'-diphospho)-2-C-methyl-D-erythritol + ATP <=> 2-Phospho-4-(cytidine 5'-diphospho)-2-C-methyl-D-erythritol + ADP (R05634, EC 2.7.1.148). Catalysed by 4-diphosphocytidyl-2-C-methyl-D-erythritol kinase: Spico_0976.
(5) 2-Phospho-4-(cytidine 5'-diphospho)-2-C-methyl-D-erythritol <=> 2-C-Methyl-D-erythritol 2,4-cyclodiphosphate. 2-Phospho-4-(cytidine 5'-diphospho)-2-C-methyl-D-erythritol <=> 2-C-Methyl-D-erythritol 2,4-cyclodiphosphate + CMP (R05637, EC 4.6.1.12). Catalysed by 2-C-methyl-D-erythritol 2,4-cyclodiphosphate synthase: Spico_1600.
(6) 2-C-Methyl-D-erythritol 2,4-cyclodiphosphate <=> 1-Hydroxy-2-methyl-2-butenyl 4-diphosphate. 2-C-Methyl-D-erythritol 2,4-cyclodiphosphate + 2 Reduced ferredoxin <=> 1-Hydroxy-2-methyl-2-butenyl 4-diphosphate + H2O + 2 Oxidized ferredoxin (R08689, EC 1.17.7.1). Catalysed by (E)-4-hydroxy-3-methylbut-2-enyl-diphosphate synthase: Spico_0464. Alternatively: 1-Hydroxy-2-methyl-2-butenyl 4-diphosphate + H2O + Oxidized flavodoxin <=> 2-C-Methyl-D-erythritol 2,4-cyclodiphosphate + Reduced flavodoxin (R10859, EC 1.17.7.3). Catalysed by (E)-4-hydroxy-3-methylbut-2-enyl-diphosphate synthase: Spico_0464.
(7) 1-Hydroxy-2-methyl-2-butenyl 4-diphosphate <=> Isopentenyl diphosphate. 1-Hydroxy-2-methyl-2-butenyl 4-diphosphate + 2 Reduced ferredoxin + 2 H+ <=> Isopentenyl diphosphate + 2 Oxidized ferredoxin + H2O (R05884, EC 1.17.7.4). Catalysed by 4-hydroxy-3-methylbut-2-en-1-yl diphosphate reductase: Spico_0216.
(8) Isopentenyl diphosphate <=> Dimethylallyl diphosphate. Reaction R01123. No gene is listed for this step.

## Ornithine-ammonia cycle (module M00978, partly present)
(1) Ammonia <=> L-Glutamine. ATP + L-Glutamate + Ammonia <=> ADP + Orthophosphate + L-Glutamine (R00253, EC 6.3.1.2). Catalysed by glutamine synthetase: Spico_1782.
(2) L-Glutamine <=> Carbamoyl phosphate. 2 ATP + L-Glutamine + HCO3- + H2O <=> 2 ADP + Orthophosphate + L-Glutamate + Carbamoyl phosphate (R00575, EC 6.3.5.5). Catalysed by carbamoyl-phosphate synthase large subunit: Spico_1731; carbamoyl-phosphate synthase small subunit: Spico_1732.
(3) Carbamoyl phosphate <=> L-Citrulline. Carbamoyl phosphate + L-Ornithine <=> Orthophosphate + L-Citrulline (R01398, EC 2.1.3.3). Catalysed by ornithine carbamoyltransferase: Spico_0229.
(4) L-Citrulline <=> N-(L-Arginino)succinate. ATP + L-Citrulline + L-Aspartate <=> AMP + Diphosphate + N-(L-Arginino)succinate (R01954, EC 6.3.4.5). Catalysed by argininosuccinate synthase: Spico_0711.
(5) N-(L-Arginino)succinate <=> L-Arginine. N-(L-Arginino)succinate <=> Fumarate + L-Arginine (R01086, EC 4.3.2.1). Catalysed by argininosuccinate lyase: Spico_1052.
(6) L-Arginine <=> CO2 + Ammonia. Reaction R13308. No gene is listed for this step.

## Trehalose biosynthesis, D-glucose-1P => trehalose (module M00565, partly present)
(1) D-Glucose 1-phosphate <=> ADP-glucose. ATP + D-Glucose 1-phosphate <=> Diphosphate + ADP-glucose (R00948, EC 2.7.7.27). Catalysed by glucose-1-phosphate adenylyltransferase: Spico_0936.
(2) ADP-glucose <=> Amylose. ADP-glucose + Amylose <=> ADP + Amylose (R02421, EC 2.4.1.21). Catalysed by starch synthase: Spico_0935.
(3) Amylose <=> Starch (R02110, EC 2.4.1.18). Catalysed by 1,4-alpha-glucan branching enzyme: Spico_0657.
(4) Starch <=> Maltodextrin. Reaction R11261. No gene is listed for this step.
(5) Maltodextrin <=> 1-alpha-D-[(1->4)-alpha-D-Glucosyl](n-1)-alpha-D-glucopyranoside. Reaction R01824. No gene is listed for this step.
(6) 1-alpha-D-[(1->4)-alpha-D-Glucosyl](n-1)-alpha-D-glucopyranoside <=> alpha,alpha-Trehalose. Reaction R11256. No gene is listed for this step.

## Further reactions
  L-Glutamate <=> L-Glutamyl-tRNA(Glu). tRNA(Glu) + L-Glutamate + ATP <=> L-Glutamyl-tRNA(Glu) + Diphosphate + AMP (R05578, EC 6.1.1.17). Catalysed by glutamyl-tRNA synthetase: Spico_0982.
  L-Glutamyl-tRNA(Glu) <=> (S)-4-Amino-5-oxopentanoate. L-Glutamyl-tRNA(Glu) + NADPH + H+ <=> (S)-4-Amino-5-oxopentanoate + tRNA(Glu) + NADP+ (R04109, EC 1.2.1.70). Catalysed by glutamyl-tRNA reductase: Spico_0855.
  Uroporphyrinogen III <=> Coproporphyrinogen III. Uroporphyrinogen III <=> Coproporphyrinogen III + 4 CO2 (R03197, EC 4.1.1.37). Catalysed by uroporphyrinogen decarboxylase: Spico_0112, Spico_1370.
  2-Phosphoglycolate <=> Glycolate. 2-Phosphoglycolate + H2O <=> Glycolate + Orthophosphate (R01334, EC 3.1.3.18). Catalysed by phosphoglycolate phosphatase: Spico_1018, Spico_1031.
  Hydrogen peroxide <=> Oxygen. 2 Hydrogen peroxide <=> Oxygen + 2 H2O (R00009, EC 1.11.1.6). Catalysed by catalase: Spico_0266.
  Glycine <=> L-Serine. 5,10-Methylenetetrahydrofolate + Glycine + H2O <=> Tetrahydrofolate + L-Serine (R00945, EC 2.1.2.1). Catalysed by glycine hydroxymethyltransferase: Spico_1082.
  Glycine <=> Ammonia. Glycine + Tetrahydrofolate + NAD+ <=> 5,10-Methylenetetrahydrofolate + Ammonia + CO2 + NADH + H+ (R01221, EC 1.4.1.27). Catalysed by glycine cleavage system P protein (glycine dehydrogenase) subunit 1: Spico_1215; glycine cleavage system P protein (glycine dehydrogenase) subunit 2: Spico_1214; dihydrolipoyl dehydrogenase: Spico_1652; glycine cleavage system T protein (aminomethyltransferase): Spico_1217; glycine cleavage system H protein: Spico_1216.
  Riboflavin <=> FMN. ATP + Riboflavin <=> ADP + FMN (R00549, EC 2.7.1.26). Catalysed by riboflavin kinase / FMN adenylyltransferase: Spico_0597.
  FMN <=> FAD. ATP + FMN <=> Diphosphate + FAD (R00161, EC 2.7.7.2). Catalysed by riboflavin kinase / FMN adenylyltransferase: Spico_0597.
  D-Fructose 6-phosphate <=> D-Mannose 6-phosphate. D-Mannose 6-phosphate <=> D-Fructose 6-phosphate (R00772, EC 5.3.1.8). Catalysed by mannose-6-phosphate isomerase: Spico_0280.
  D-Mannose 6-phosphate <=> D-Mannose 1-phosphate (R01818, EC 5.4.2.8). Catalysed by phosphomannomutase: Spico_0956.
  Anthraniloyl-CoA <=> 2-Methylquinolin-4-ol. Anthraniloyl-CoA + 2 Malonyl-CoA <=> 2-Methylquinolin-4-ol + 3 CO2 + 3 CoA (R12049, EC 2.3.1.-). Catalysed by acyl carrier protein: Spico_0519.
  Indoleglycerol phosphate <=> Indole. Indoleglycerol phosphate <=> Indole + D-Glyceraldehyde 3-phosphate (R02340, EC 4.2.1.20). Catalysed by tryptophan synthase beta chain: Spico_0870.
  L-Methionine <=> S-Adenosyl-L-methionine. Orthophosphate + Diphosphate + S-Adenosyl-L-methionine <=> ATP + L-Methionine + H2O (R00177, EC 2.5.1.6). Catalysed by S-adenosylmethionine synthetase: Spico_0024.
  Indoleglycerol phosphate <=> L-Tryptophan. L-Serine + Indoleglycerol phosphate <=> L-Tryptophan + D-Glyceraldehyde 3-phosphate + H2O (R02722, EC 4.2.1.20). Catalysed by tryptophan synthase beta chain: Spico_0870.
  2-Dehydropantoate <=> (R)-Pantoate. (R)-Pantoate + NADP+ <=> 2-Dehydropantoate + NADPH + H+ (R02472, EC 1.1.1.169). Catalysed by 2-dehydropantoate 2-reductase: Spico_1085, Spico_1314.
  dTDP-glucose <=> dTDP-4-oxo-6-deoxy-D-glucose. dTDP-glucose <=> dTDP-4-oxo-6-deoxy-D-glucose + H2O (R06513, EC 4.2.1.46). Catalysed by dTDP-glucose 4,6-dehydratase: Spico_1254.
  Chorismate <=> Prephenate (R01715, EC 5.4.99.5). Catalysed by chorismate mutase: Spico_0550.
  Phenylpyruvate <=> L-Phenylalanine. L-Phenylalanine + 2-Oxoglutarate <=> Phenylpyruvate + L-Glutamate (R00694, EC 2.6.1.1, 2.6.1.9). Catalysed by aspartate aminotransferase: Spico_1045; histidinol-phosphate aminotransferase: Spico_1425.
  trans,trans-Farnesyl diphosphate <=> di-trans,poly-cis-Undecaprenyl diphosphate. trans,trans-Farnesyl diphosphate + 8 Isopentenyl diphosphate <=> di-trans,poly-cis-Undecaprenyl diphosphate + 8 Diphosphate (R06447, EC 2.5.1.31). Catalysed by undecaprenyl diphosphate synthase: Spico_0693.
  Acyl-carrier protein + Malonyl-CoA <=> Malonyl-[acyl-carrier protein]. Malonyl-CoA + Acyl-carrier protein <=> CoA + Malonyl-[acyl-carrier protein] (R01626, EC 2.3.1.39). Catalysed by [acyl-carrier-protein] S-malonyltransferase: Spico_1562.
  Acetyl-CoA <=> Malonyl-CoA. ATP + Acetyl-CoA + HCO3- <=> ADP + Orthophosphate + Malonyl-CoA (R00742, EC 6.4.1.2). Catalysed by acetyl-CoA carboxylase, biotin carboxylase subunit: biotin carboxylase (Spico_1564); acetyl-CoA carboxylase carboxyl transferase subunit alpha: Spico_1566; acetyl-CoA carboxylase carboxyl transferase subunit beta: Spico_1565; acetyl-CoA carboxylase biotin carboxyl carrier protein: Spico_1563.
  Acetaldehyde <=> Acetate. Acetaldehyde + NAD+ + H2O <=> Acetate + NADH + H+ (R00710, EC 1.2.1.3). Catalysed by aldehyde dehydrogenase (NAD+): Spico_0892.
  Acetate <=> Acetyl-CoA. ATP + Acetate + CoA <=> AMP + Diphosphate + Acetyl-CoA (R00235, EC 6.2.1.1). Catalysed by acetyl-CoA synthetase: Spico_1567.
  cis-beta-D-Glucosyl-2-hydroxycinnamate <=> cis-2-Hydroxycinnamate. cis-beta-D-Glucosyl-2-hydroxycinnamate + H2O <=> cis-2-Hydroxycinnamate + D-Glucose (R04998, EC 3.2.1.21). Catalysed by beta-glucosidase: Spico_0720; beta-glucosidase: Spico_0747, Spico_0770.
  Malonyl-CoA <=> Dodecanoyl-[acyl-carrier protein]. Malonyl-CoA + Acetyl-CoA <=> Dodecanoyl-[acyl-carrier protein] (R11671). Catalysed by 3-oxoacyl-[acyl-carrier protein] reductase: Spico_1561, Spico_1573; [acyl-carrier-protein] S-malonyltransferase: Spico_1562.
  L-Aspartate <=> Oxaloacetate. L-Aspartate + 2-Oxoglutarate <=> Oxaloacetate + L-Glutamate (R00355, EC 2.6.1.1). Catalysed by aspartate aminotransferase: Spico_1045.
  Glycerone phosphate <=> sn-Glycerol 1-phosphate. sn-Glycerol 1-phosphate + NAD+ <=> Glycerone phosphate + NADH + H+ (R05679, EC 1.1.1.261). Catalysed by glycerol-1-phosphate dehydrogenase [NAD(P)+]: Spico_1438.
  Glycerone phosphate <=> sn-Glycerol 1-phosphate. sn-Glycerol 1-phosphate + NADP+ <=> Glycerone phosphate + NADPH + H+ (R05680, EC 1.1.1.261). Catalysed by glycerol-1-phosphate dehydrogenase [NAD(P)+]: Spico_1438.
